Steroid biosynthesis in Lacticaseibacillus paracasei subsp. paracasei Lpp126
Subsystem of Lactobacillus paracasei subsp. paracasei Lpp126 (Tjmoutinho/Lactobacillus), a genome-scale metabolic model of Lacticaseibacillus paracasei subsp. paracasei Lpp126. It holds 3 reactions and 1 gene.
The model file names no subsystems; reactions are grouped by the subsystem or pathway that their identifiers have in BiGG, VMH, KEGG or MetaCyc, so a group may be only a fragment of its pathway.

reaction | equation | compartment | EC | gene rule | PMID
rxn07312_c: rxn07312 | S-Adenosyl-L-methionine + Cycloartenol <=> S-Adenosyl-homocysteine + H+ + 24-Methylenecycloartanol | cytosol | 2.1.1.41 | 1256206_._3_._peg_._904 | -
rxn03063_c: S-Adenosyl-L-methionine:zymosterol C-methyltransferase | S-Adenosyl-L-methionine + Zymosterol <=> S-Adenosyl-homocysteine + H+ + Fecosterol | cytosol | 2.1.1.41 | 1256206_._3_._peg_._904 | -
rxn02290_c: (S)-2,3-Epoxysqualene mutase (cyclizing, lanosterol-forming) | Lanosterol => Squalene 2,3-oxide | cytosol | 5.4.99.7 | - | -